A KEGG organism pathway
Organism: Staphylococcus aureus subsp. aureus JH1 (MRSA/VSSA) (Prokaryotes > Bacteria > Bacilli > Staphylococcus)
Genes are placed on KEGG's reference pathway by orthology. The organism may not use every step.

Reaction sequence 1
1. trans,trans-Farnesyl diphosphate => Presqualene diphosphate. 2 trans,trans-Farnesyl diphosphate <=> Diphosphate + Presqualene diphosphate (R00702, EC 2.5.1.96). Catalysed by 4,4'-diapophytoene synthase: SaurJH1_2638.
2. Presqualene diphosphate => 4,4'-Diapophytoene. Presqualene diphosphate <=> 4,4'-Diapophytoene + Diphosphate (R09793, EC 2.5.1.96). Catalysed by 4,4'-diapophytoene synthase: SaurJH1_2638.
3. 4,4'-Diapophytoene => 4,4'-Diaponeurosporene. 4,4'-Diapophytoene + 3 FAD <=> 4,4'-Diaponeurosporene + 3 FADH2 (R07653, EC 1.3.8.2). Catalysed by 4,4'-diapophytoene desaturase: SaurJH1_2637.
4. 4,4'-Diaponeurosporene => 4,4'-Diaponeurosporen-4-al. 4,4'-Diaponeurosporene + 2 Reduced acceptor + 2 Oxygen <=> 4,4'-Diaponeurosporen-4-al + 2 Acceptor + 3 H2O (R09727, EC 1.14.99.44). Catalysed by diapolycopene oxygenase: SaurJH1_2640.
5. 4,4'-Diaponeurosporen-4-al => 4,4'-Diaponeurosporenic acid. 4,4'-Diaponeurosporen-4-al + Reduced acceptor + Oxygen <=> 4,4'-Diaponeurosporenic acid + Acceptor + H2O (R09728, EC 1.2.99.-). Catalysed by 4,4'-diapolycopenoate synthase / 4,4'-diaponeurosporenal dehydrogenase: SaurJH1_2010; diapolycopene oxygenase: SaurJH1_2640.
6. 4,4'-Diaponeurosporenic acid <=> Glucosyl-4,4'-diaponeurosporenoate (R07655, EC 2.4.1.-). Catalysed by 4,4'-diaponeurosporenoate glycosyltransferase: SaurJH1_2639.
7. Glucosyl-4,4'-diaponeurosporenoate <=> Staphyloxanthin (R07656, EC 2.3.1.-). Catalysed by glycosyl-4,4'-diaponeurosporenoate acyltransferase: SaurJH1_2641.

Further reactions
  4,4'-Diaponeurosporene => 4,4'-Diaponeurosporenic acid. 4,4'-Diaponeurosporene + 3 Reduced acceptor + 3 Oxygen <=> 4,4'-Diaponeurosporenic acid + 3 Acceptor + 4 H2O (R07654). Catalysed by diapolycopene oxygenase: SaurJH1_2640.
  4,4'-Diaponeurosporene => 4,4'-Diapolycopene. 4,4'-Diaponeurosporene + FAD <=> 4,4'-Diapolycopene + FADH2 (R09746, EC 1.3.8.2). Catalysed by 4,4'-diapophytoene desaturase: SaurJH1_2637.
  4,4'-Diapolycopene => 4,4'-Diapolycopenedial. 4,4'-Diapolycopene + 4 Reduced acceptor + 4 Oxygen <=> 4,4'-Diapolycopenedial + 4 Acceptor + 6 H2O (R09671, EC 1.14.99.44). Catalysed by diapolycopene oxygenase: SaurJH1_2640.
  4,4'-Diapolycopenedial => 4,4'-Diapolycopene-4,4'-dioate. 4,4'-Diapolycopenedial + 2 H2O + 2 Acceptor <=> 4,4'-Diapolycopene-4,4'-dioate + 2 Reduced acceptor (R11914, EC 1.2.99.10). Catalysed by 4,4'-diapolycopenoate synthase / 4,4'-diaponeurosporenal dehydrogenase: SaurJH1_2010.

The pathway described above: Carotenoid biosynthesis - Staphylococcus aureus subsp. aureus JH1 (MRSA/VSSA)
KEGG pathway sah00906
Class: Metabolism > Metabolism of terpenoids and polyketides

Modules complete in this genome
  Staphyloxanthin biosynthesis, bacteria, farnesyl-PP => staphyloxanthin (M01038)
